Taurine and hypotaurine metabolism in Listeria monocytogenes ATCC 19117
Subsystem of Listeria monocytogenes ATCC 19117 (complicatedZ/CGP), a genome-scale metabolic model of Listeria monocytogenes ATCC 19117. It holds 3 reactions and 8 genes.

- L-cysteate(1-) + proton => Carbon dioxide + Taurine in the cytosol. 3-Sulfoalanine Carboxy-Lyase (EC 4.1.1.15, 4.1.1.29), encoded by ATE45_RS01625. Rhea 25224; KEGG R01682; MetaNetX MNXR101032.
- L-arginine + Taurine <=> Ornithine + Taurocyamine in the cytosol. L-arginine:taurine amidinotransferase, encoded by ATE45_RS05150 or WP_003734786.1 or ATE45_RS04360 or ATE45_RS05880 or ATE45_RS01875 or WP_003724384.1.
- Water + Hypotaurine + Nicotinamide adenine dinucleotide <=> proton + Nicotinamide adenine dinucleotide - reduced + Taurine in the cytosol. Hypotaurine:NAD+ Oxidoreductase, encoded by WP_003734294.1. MetaNetX MNXR105333.